output_pathwaytools_CFT073 (PaulineGHG/aucomana): nucleoside and nucleotide degradation (archaea)
Organism: an organism or community that the file does not name
4 reactions and 3 genes.

- adenosine + phosphate <-> adenine + α-D-ribose-1-phosphate in the cytosol. Purine nucleoside phosphorylase, encoded by c5468.
- guanosine + phosphate <-> guanine + α-D-ribose-1-phosphate in the cytosol. Purine nucleoside phosphorylase, encoded by c5468.
- phosphate + uridine <-> α-D-ribose-1-phosphate + uracil in the cytosol. Uridine phosphorylase, encoded by c4773.
- cytidine + ATP -> CMP + ADP + H+ in the cytosol. Uridine kinase, encoded by c2593.

Genes: c5468, c2593, c4773